KBase model GCF_000152825.2: Thiamine metabolism
Organism: Parvularcula bermudensis HTCC2503
5 reactions and 4 genes.
The model file names no subsystems; reactions are grouped by the subsystem or pathway that their identifiers have in BiGG, VMH, KEGG or MetaCyc, so a group may be only a fragment of its pathway.

reaction | equation | compartment | EC | gene rule | PMID
rxn02484_c0: ATP:4-amino-5-hydroxymethyl-2-methylpyrimidine 5-phosphotransferase | ATP + Toxopyrimidine <=> ADP + H+ + 4-Amino-5-phosphomethyl-2-methylpyrimidine | cytosol | 2.7.1.49 | PB2503_RS07825 | -
rxn03108_c0: ATP:4-amino-2-methyl-5-phosphomethylpyrimidine phosphotransferase | ATP + H+ + 4-Amino-5-phosphomethyl-2-methylpyrimidine <=> ADP + 4-Amino-2-methyl-5-diphosphomethylpyrimidine | cytosol | 2.7.4.7 | PB2503_RS07825 | -
rxn02305_c0: 2-methyl-4-amino-5-hydroxymethylpyrimidine-diphosphate:4-methyl-5-(2-phosphoethyl)-thiazole 2-methyl-4-aminopyridine-5-methenyltransferase | 4-Methyl-5--2-phosphoethyl-thiazole + 4-Amino-2-methyl-5-diphosphomethylpyrimidine <=> PPi + Thiamine phosphate | cytosol | 2.5.1.3 | PB2503_RS02255 | -
rxn00438_c0: ATP:thiamin-phosphate phosphotransferase | ATP + H+ + Thiamine phosphate <=> ADP + TPP | cytosol | 2.7.4.16 | PB2503_RS06670 | -
rxn03909_c0: 1-Deoxy-D-xylulose-5-phosphate pyruvate-lyase (carboxylating) | Pyruvate + H+ + Glyceraldehyde3-phosphate => CO2 + 1-deoxy-D-xylulose5-phosphate | cytosol | 2.2.1.7 | PB2503_RS08230 | -

Genes: PB2503_RS02255, PB2503_RS07825, PB2503_RS08230, PB2503_RS06670